One subsystem of Phenylobacterium-zucineum (paromita98/RECONSTRUCTION-OF-GENOME-SCALE-METABOLIC-MODEL), a genome-scale metabolic model of Phenylobacterium zucineum: 4 reactions and 2 genes.

1. glutamine synthetase, putative, EC 6.3.1.2
   NH3 + ATP + Undecaprenyl-diphospho-N-acetylmuramoyl-(N-acetylglucosamine)-L-alanyl-D-glutamyl-L-lysyl-D-alanyl-D-alanine -> H+ + ADP + Phosphate + Undecaprenyl-diphospho-N-acetylmuramoyl-(N-acetylglucosamine)-L-alanyl-D-glutaminyl-L-lysyl-D-alanyl-D-alanine  (cytosol)
   Genes: NC_011144_1_1775431_1774046

2. glutamine synthetase, putative, EC 6.3.1.2
   NH3 + ATP + Undecaprenyl-diphospho-N-acetylmuramoyl--N-acetylglucosamine-L-ala-D-glu-meso-2-6-diaminopimeloyl-D-ala-D-ala -> H+ + ADP + Phosphate + Undecaprenyl-diphospho-N-acetylmuramoyl-(N-acetylglucosamine)-L-alanyl-D-glutaminyl-meso-2,6-diaminopimeloyl-D-alanyl-D-alanine  (cytosol)
   Genes: NC_011144_1_1775431_1774046

3. L-Glutamate:ammonia ligase (ADP-forming), EC 6.3.1.2
   NH3 + ATP + L-Glutamate -> H+ + ADP + Phosphate + L-Glutamine  (cytosol)
   Genes: NC_011144_1_1775431_1774046

4. L-Glutamate:ferredoxin oxidoreductase (transaminating), EC 1.4.7.1
   2 H+ + 2-Oxoglutarate + L-Glutamine + 2 Reducedferredoxin -> 2 L-Glutamate + 2 Oxidizedferredoxin  (cytosol)
   Genes: NC_011144_1_160378_155909

Subsystem: ammonia assimilation cycle II